Glycerophospholipid metabolism in Escherichia coli P0299438 6 (part 2 of 2)
Subsystem of AGORA2 Escherichia coli P0299438 6, a genome-scale metabolic model of Escherichia coli P0299438 6, version 2.01. It holds 190 reactions and 28 genes.

98. anteisoheptadecanoyl-CDPdiacylglycerolsn-glycerol-3-phosphate 3-phosphatidyltransferase, EC 2.7.8.5
   CDP-1,2-dianteisoheptadecanoylglycerol (14-methyl-hexadecanoyl, anteiso-C17) + Glycerol 3-phosphate → CMP + H+ + Phosphatidylglycerophosphate (14-methyl-hexadecanoyl, anteiso-C17)  (cytosol)
   Genes: ECP02994386_RS07925 or ECP02994386_RS10620

99. anteisoheptadecanoyl-Phosphatidylglycerophosphate phosphohydrolase, EC 3.1.3.27
   H2O + Phosphatidylglycerophosphate (14-methyl-hexadecanoyl, anteiso-C17) → Phosphatidylglycerol (14-methyl-hexadecanoyl, anteiso-C17) + phosphate  (cytosol)
   Genes: ECP02994386_RS02230 or ECP02994386_RS07410

100. anteisoheptadecanoyl-CDPdiacylglycerol-serine O-phosphatidyltransferase, EC 2.7.8.8
   CDP-1,2-dianteisoheptadecanoylglycerol (14-methyl-hexadecanoyl, anteiso-C17) + L-serine → CMP + H+ + Phosphatidylserine (14-methyl-hexadecanoyl, anteiso-C17)  (cytosol)
   Genes: ECP02994386_RS14375

101. anteisoheptadecanoyl-phosphatidylserine decarboxylase, EC 4.1.1.65
   H+ + Phosphatidylserine (14-methyl-hexadecanoyl, anteiso-C17) → CO2 + Phosphatidylethanolamine (14-methyl-hexadecanoyl, anteiso-C17)  (cytosol)
   Genes: ECP02994386_RS23310

102. isotetradecanoyl-glycerol-3-phosphate O-acyltransferase, EC 2.3.1.15
   Glycerol 3-phosphate + H+ + fa1coa,Iso-C14:0 CoA Isotetradecanoyl-CoA → 1-isotetradecanoyl-sn-glycerol 3-phosphate (12-methyl-tridecanoyl, iso-C14) + CoA  (cytosol)
   Genes: ECP02994386_RS22620 or (ECP02994386_RS17390 and ECP02994386_RS06210)

103. isotetradecanoyl-1-acylglycerol-3-phosphate O-acyltransferase, EC 2.3.1.51
   1-isotetradecanoyl-sn-glycerol 3-phosphate (12-methyl-tridecanoyl, iso-C14) + fa1coa,Iso-C14:0 CoA Isotetradecanoyl-CoA → CoA + H+ + 1,2-diisotetradecanoyl-sn-glycerol 3-phosphate (12-methyl-tridecanoyl, iso-C14)  (cytosol)
   Genes: ECP02994386_RS17190

104. isotetradecanoyl-phosphatidate cytidylyltransferase, EC 2.7.7.41
   CTP + H+ + 1,2-diisotetradecanoyl-sn-glycerol 3-phosphate (12-methyl-tridecanoyl, iso-C14) → CDP-1,2-diisotetradecanoylglycerol (12-methyl-tridecanoyl, iso-C14) + Diphosphate  (cytosol)
   Genes: ECP02994386_RS07930 or ECP02994386_RS00880

105. isotetradecanoyl-CDPdiacylglycerolsn-glycerol-3-phosphate 3-phosphatidyltransferase, EC 2.7.8.5
   CDP-1,2-diisotetradecanoylglycerol (12-methyl-tridecanoyl, iso-C14) + Glycerol 3-phosphate → CMP + H+ + Phosphatidylglycerophosphate (12-methyltridecanoyl, iso-C14)  (cytosol)
   Genes: ECP02994386_RS07925 or ECP02994386_RS10620

106. isotetradecanoyl-Phosphatidylglycerophosphate phosphohydrolase, EC 3.1.3.27
   H2O + Phosphatidylglycerophosphate (12-methyltridecanoyl, iso-C14) → Phosphatidylglycerol (12-methyltridecanoyl, iso-C14) + phosphate  (cytosol)
   Genes: ECP02994386_RS02230 or ECP02994386_RS07410

107. isotetradecanoyl-CDPdiacylglycerol-serine O-phosphatidyltransferase, EC 2.7.8.8
   CDP-1,2-diisotetradecanoylglycerol (12-methyl-tridecanoyl, iso-C14) + L-serine → CMP + H+ + Phosphatidylserine (12-methyl-tridecanoyl, iso-C14)  (cytosol)
   Genes: ECP02994386_RS14375

108. isotetradecanoyl-phosphatidylserine decarboxylase, EC 4.1.1.65
   H+ + Phosphatidylserine (12-methyl-tridecanoyl, iso-C14) → CO2 + Phosphatidylethanolamine (12-methyl-tridecanoyl, iso-C14)  (cytosol)
   Genes: ECP02994386_RS23310

109. isopentadecanoyl-glycerol-3-phosphate O-acyltransferase, EC 2.3.1.15
   Glycerol 3-phosphate + H+ + fa3coa,Iso-C15:0 CoA Isopentadecanoyl-CoA → 1-isopentadecanoyl-sn-glycerol 3-phosphate (13-methyl-tetradecanoyl, iso-C15) + CoA  (cytosol)
   Genes: ECP02994386_RS22620 or (ECP02994386_RS06210 and ECP02994386_RS17390)

110. isopentadecanoyl-1-acylglycerol-3-phosphate O-acyltransferase, EC 2.3.1.51
   1-isopentadecanoyl-sn-glycerol 3-phosphate (13-methyl-tetradecanoyl, iso-C15) + fa3coa,Iso-C15:0 CoA Isopentadecanoyl-CoA → CoA + H+ + 1,2-diisopentadecanoyl-sn-glycerol 3-phosphate (13-methyl-tetradecanoyl, iso-C15)  (cytosol)
   Genes: ECP02994386_RS17190

111. isopentadecanoyl-phosphatidate cytidylyltransferase, EC 2.7.7.41
   CTP + H+ + 1,2-diisopentadecanoyl-sn-glycerol 3-phosphate (13-methyl-tetradecanoyl, iso-C15) → CDP-1,2-diisopentadecanoylglycerol (13-methyl-tetradecanoyl, iso-C15) + Diphosphate  (cytosol)
   Genes: ECP02994386_RS07930 or ECP02994386_RS00880

112. isopentadecanoyl-CDPdiacylglycerolsn-glycerol-3-phosphate 3-phosphatidyltransferase, EC 2.7.8.5
   CDP-1,2-diisopentadecanoylglycerol (13-methyl-tetradecanoyl, iso-C15) + Glycerol 3-phosphate → CMP + H+ + Phosphatidylglycerophosphate (13-methyltetradecanoyl, iso-C15)  (cytosol)
   Genes: ECP02994386_RS07925 or ECP02994386_RS10620

113. isopentadecanoyl-Phosphatidylglycerophosphate phosphohydrolase, EC 3.1.3.27
   H2O + Phosphatidylglycerophosphate (13-methyltetradecanoyl, iso-C15) → Phosphatidylglycerol (13-methyltetradecanoyl, iso-C15) + phosphate  (cytosol)
   Genes: ECP02994386_RS02230 or ECP02994386_RS07410

114. isopentadecanoyl-CDPdiacylglycerol-serine O-phosphatidyltransferase, EC 2.7.8.8
   CDP-1,2-diisopentadecanoylglycerol (13-methyl-tetradecanoyl, iso-C15) + L-serine → CMP + H+ + Phosphatidylserine (13-methyl-tetradecanoyl, iso-C15)  (cytosol)
   Genes: ECP02994386_RS14375

115. isopentadecanoyl-phosphatidylserine decarboxylase, EC 4.1.1.65
   H+ + Phosphatidylserine (13-methyl-tetradecanoyl, iso-C15) → CO2 + Phosphatidylethanolamine (13-methyl-tetradecanoyl, iso-C15)  (cytosol)
   Genes: ECP02994386_RS23310

116. isohexadecanoyl-glycerol-3-phosphate O-acyltransferase, EC 2.3.1.15
   Glycerol 3-phosphate + H+ + fa6coa,Iso-C16:0 CoA Isohexadecanoyl-CoA → 1-isohexadecanoyl-sn-glycerol 3-phosphate (14-methyl-pentadecanoyl, iso-C16) + CoA  (cytosol)
   Genes: ECP02994386_RS22620 or (ECP02994386_RS06210 and ECP02994386_RS17390)

117. isohexadecanoyl-1-acylglycerol-3-phosphate O-acyltransferase, EC 2.3.1.51
   1-isohexadecanoyl-sn-glycerol 3-phosphate (14-methyl-pentadecanoyl, iso-C16) + fa6coa,Iso-C16:0 CoA Isohexadecanoyl-CoA → CoA + H+ + 1,2-diisohexadecanoyl-sn-glycerol 3-phosphate (14-methyl-pentadecanoyl, iso-C16)  (cytosol)
   Genes: ECP02994386_RS17190

118. isohexadecanoyl-phosphatidate cytidylyltransferase, EC 2.7.7.41
   CTP + H+ + 1,2-diisohexadecanoyl-sn-glycerol 3-phosphate (14-methyl-pentadecanoyl, iso-C16) → CDP-1,2-diisohexadecanoylglycerol (14-methyl-pentadecanoyl, iso-C16) + Diphosphate  (cytosol)
   Genes: ECP02994386_RS07930 or ECP02994386_RS00880

119. isohexadecanoyl-CDPdiacylglycerolsn-glycerol-3-phosphate 3-phosphatidyltransferase, EC 2.7.8.5
   CDP-1,2-diisohexadecanoylglycerol (14-methyl-pentadecanoyl, iso-C16) + Glycerol 3-phosphate → CMP + H+ + Phosphatidylglycerophosphate (14-methylpentadecanoyl, iso-C16)  (cytosol)
   Genes: ECP02994386_RS10620 or ECP02994386_RS07925

120. isohexadecanoyl-Phosphatidylglycerophosphate phosphohydrolase, EC 3.1.3.27
   H2O + Phosphatidylglycerophosphate (14-methylpentadecanoyl, iso-C16) → Phosphatidylglycerol (14-methylpentadecanoyl, iso-C16) + phosphate  (cytosol)
   Genes: ECP02994386_RS02230 or ECP02994386_RS07410

121. isohexadecanoyl-CDPdiacylglycerol-serine O-phosphatidyltransferase, EC 2.7.8.8
   CDP-1,2-diisohexadecanoylglycerol (14-methyl-pentadecanoyl, iso-C16) + L-serine → CMP + H+ + Phosphatidylserine (14-methyl-pentadecanoyl, iso-C16)  (cytosol)
   Genes: ECP02994386_RS14375

122. isohexadecanoyl-phosphatidylserine decarboxylase, EC 4.1.1.65
   H+ + Phosphatidylserine (14-methyl-pentadecanoyl, iso-C16) → CO2 + Phosphatidylethanolamine (14-methyl-pentadecanoyl, iso-C16)  (cytosol)
   Genes: ECP02994386_RS23310

123. isoheptadecanoyl-glycerol-3-phosphate O-acyltransferase, EC 2.3.1.15
   Glycerol 3-phosphate + fa11coa, Iso-C17:0 CoA Isoheptadecanoyl-CoA → 1-isoheptadecanoyl-sn-glycerol 3-phosphate (15-methyl-hexadecanoyl, iso-C17) + CoA  (cytosol)
   Genes: ECP02994386_RS22620 or (ECP02994386_RS06210 and ECP02994386_RS17390)

124. isoheptadecanoyl-1-acylglycerol-3-phosphate O-acyltransferase, EC 2.3.1.51
   1-isoheptadecanoyl-sn-glycerol 3-phosphate (15-methyl-hexadecanoyl, iso-C17) + fa11coa, Iso-C17:0 CoA Isoheptadecanoyl-CoA → CoA + 1,2-diisoheptadecanoyl-sn-glycerol 3-phosphate (15-methyl-hexadecanoyl, iso-C17)  (cytosol)
   Genes: ECP02994386_RS17190

125. isoheptadecanoyl-phosphatidate cytidylyltransferase, EC 2.7.7.41
   CTP + H+ + 1,2-diisoheptadecanoyl-sn-glycerol 3-phosphate (15-methyl-hexadecanoyl, iso-C17) → CDP-1,2-diisoheptadecanoylglycerol (15-methyl-hexadecanoyl, iso-C17) + Diphosphate  (cytosol)
   Genes: ECP02994386_RS00880 or ECP02994386_RS07930

126. isoheptadecanoyl-CDPdiacylglycerolsn-glycerol-3-phosphate 3-phosphatidyltransferase, EC 2.7.8.5
   CDP-1,2-diisoheptadecanoylglycerol (15-methyl-hexadecanoyl, iso-C17) + Glycerol 3-phosphate → CMP + H+ + Phosphatidylglycerophosphate (15-methyl-hexadecanoyl, iso-C17)  (cytosol)
   Genes: ECP02994386_RS07925 or ECP02994386_RS10620

127. isoheptadecanoyl-Phosphatidylglycerophosphate phosphohydrolase, EC 3.1.3.27
   H2O + Phosphatidylglycerophosphate (15-methyl-hexadecanoyl, iso-C17) → Phosphatidylglycerol (15-methyl-hexadecanoyl, iso-C17) + phosphate  (cytosol)
   Genes: ECP02994386_RS02230 or ECP02994386_RS07410

128. isoheptadecanoyl-CDPdiacylglycerol-serine O-phosphatidyltransferase, EC 2.7.8.8
   CDP-1,2-diisoheptadecanoylglycerol (15-methyl-hexadecanoyl, iso-C17) + L-serine → CMP + H+ + Phosphatidylserine (15-methyl-hexadecanoyl, iso-C17)  (cytosol)
   Genes: ECP02994386_RS14375

129. isoheptadecanoyl-phosphatidylserine decarboxylase, EC 4.1.1.65
   H+ + Phosphatidylserine (15-methyl-hexadecanoyl, iso-C17) → CO2 + Phosphatidylethanolamine (15-methyl-hexadecanoyl, iso-C17)  (cytosol)
   Genes: ECP02994386_RS23310

130. Glycerol-3-Phosphate Dehydrogenase (NAD), EC 1.1.1.94
   Glycerol 3-phosphate + NAD+ ⇌ Dihydroxyacetone phosphate + H+ + NADH  (cytosol)
   Genes: ECP02994386_RS19990

131. Alkaline Phosphatase, EC 3.1.3.1
   Dihydroxyacetone phosphate + H2O → glycerone + phosphate  (cytosol)
   Genes: ECP02994386_RS02050

132. glycerol-3-phosphate dehydrogenase (NADP), EC 1.1.1.94
   Glycerol 3-phosphate + NADP+ → Dihydroxyacetone phosphate + H+ + NADPH  (cytosol)
   Genes: ECP02994386_RS19990

133. glycerol-3-phosphate dehydrogenase (ubiquinone-8), EC 1.1.99.5
   Glycerol 3-phosphate + Ubiquinone-8 → Dihydroxyacetone phosphate + Ubiquinol-8  (cytosol)
   Genes: ECP02994386_RS18935 or (ECP02994386_RS12490 and ECP02994386_RS12495)

134. glycerol-3-phosphate dehydrogenase (menaquinone-8), EC 1.1.99.5
   Glycerol 3-phosphate + Menaquinone 8 → Dihydroxyacetone phosphate + Menaquinol 8  (cytosol)
   Genes: ECP02994386_RS18935 or (ECP02994386_RS12495 and ECP02994386_RS12490)

135. glycerol-3-phosphate dehydrogenase (demethylmenaquinone-8), EC 1.1.99.5
   2-Demethylmenaquinone 8 + Glycerol 3-phosphate → 2-Demethylmenaquinol 8 + Dihydroxyacetone phosphate  (cytosol)
   Genes: ECP02994386_RS18935 or (ECP02994386_RS12495 and ECP02994386_RS12490)

136. glycerol 3 phosphate dehydrogenase FAD irreversible
   FAD + Glycerol 3-phosphate → Dihydroxyacetone phosphate + FADH2  (cytosol)
   Genes: ECP02994386_RS12495 or ECP02994386_RS18935 or ECP02994386_RS12490

137. Phosphatidylserine syntase (n-C14:0), EC 2.7.8.8
   CDP-1,2-ditetradecanoylglycerol + L-serine → CMP + H+ + phosphatidylserine (ditetradecanoyl, n-C14:0)  (cytosol)
   Genes: ECP02994386_RS14375

138. Phosphatidylserine decarboxylase (n-C14:0), EC 4.1.1.65
   H+ + phosphatidylserine (ditetradecanoyl, n-C14:0) → CO2 + phosphatidylethanolamine (ditetradecanoyl, n-C14:0)  (cytosol)
   Genes: ECP02994386_RS23310

139. 6-carboxyhexanoate-CoA ligase, EC 6.2.1.14
   ATP + CoA + Pimelate → AMP + Pimeloyl-CoA + Diphosphate  (cytosol)

140. diacylglycerol kinase (n-C12:0), EC 2.7.1.107
   1,2-Diacyl-sn-glycerol (didodecanoyl, n-C12:0) + ATP → ADP + H+ + 1,2-didodecanoyl-sn-glycerol 3-phosphate  (cytosol)
   Genes: ECP02994386_RS22625

141. diacylglycerol kinase (n-C14:0), EC 2.7.1.107
   1,2-Diacyl-sn-glycerol (ditetradecanoyl, n-C14:0) + ATP → ADP + H+ + 1,2-ditetradecanoyl-sn-glycerol 3-phosphate  (cytosol)
   Genes: ECP02994386_RS22625

142. diacylglycerol kinase (n-C14:1), EC 2.7.1.107
   1,2-Diacyl-sn-glycerol (ditetradec-7-enoyl, n-C14:1) + ATP → ADP + H+ + 1,2-ditetradec-7-enoyl-sn-glycerol 3-phosphate  (cytosol)
   Genes: ECP02994386_RS22625

143. diacylglycerol kinase (n-C16:0), EC 2.7.1.107
   1,2-Diacyl-sn-glycerol (dihexadecanoyl, n-C16:0) + ATP → ADP + H+ + 1,2-dihexadecanoyl-sn-glycerol 3-phosphate  (cytosol)
   Genes: ECP02994386_RS22625

144. diacylglycerol kinase (n-C16:1), EC 2.7.1.107
   1,2-Diacyl-sn-glycerol (dihexadec-9-enoyl, n-C16:1) + ATP → ADP + H+ + 1,2-dihexadec-9-enoyl-sn-glycerol 3-phosphate  (cytosol)
   Genes: ECP02994386_RS22625

145. diacylglycerol kinase (n-C18:0), EC 2.7.1.107
   1,2-Diacyl-sn-glycerol (dioctadecanoyl, n-C18:0) + ATP → ADP + H+ + 1,2-dioctadecanoyl-sn-glycerol 3-phosphate  (cytosol)
   Genes: ECP02994386_RS22625

146. diacylglycerol kinase (n-C18:1), EC 2.7.1.107
   1,2-Diacyl-sn-glycerol (dioctadec-11-enoyl, n-C18:1) + ATP → ADP + H+ + 1,2-dioctadec-11-enoyl-sn-glycerol 3-phosphate  (cytosol)
   Genes: ECP02994386_RS22625

147. Glycerophosphodiester Phosphodiesterase (Glycerophosphocholine), EC 3.1.4.2, 3.1.4.46
   sn-Glycero-3-phosphocholine + H2O → Choline + Glycerol 3-phosphate + H+  (cytosol)
   Genes: ECP02994386_RS19050 or ECP02994386_RS12480

148. anteisoheptadecanoyl-Diacylglycerol kinase, EC 2.7.1.107
   1,2-Dianteisoheptadecanoyl-sn-glycerol + ATP → ADP + H+ + 1,2-dianteisoheptadecanoyl-sn-glycerol 3-phosphate (14-methyl-hexadecanoyl, anteiso-C17)  (cytosol)
   Genes: ECP02994386_RS22625

149. anteisopentadecanoyl-Diacylglycerol kinase, EC 2.7.1.107
   1,2-Dianteisopentadecanoyl-sn-glycerol + ATP → ADP + H+ + 1,2-dianteisopentadecanoyl-sn-glycerol 3-phosphate (12-methyl-tetradecanoyl, anteiso-C15)  (cytosol)
   Genes: ECP02994386_RS22625

150. isoheptadecanoyl-Diacylglycerol kinase, EC 2.7.1.107
   1,2-Diisoheptadecanoyl-sn-glycerol + ATP → ADP + H+ + 1,2-diisoheptadecanoyl-sn-glycerol 3-phosphate (15-methyl-hexadecanoyl, iso-C17)  (cytosol)
   Genes: ECP02994386_RS22625

151. isohexadecanoyl-Diacylglycerol kinase, EC 2.7.1.107
   1,2-Diisohexadecanoyl-sn-glycerol + ATP → ADP + H+ + 1,2-diisohexadecanoyl-sn-glycerol 3-phosphate (14-methyl-pentadecanoyl, iso-C16)  (cytosol)
   Genes: ECP02994386_RS22625

152. isopentadecanoyl-Diacylglycerol kinase, EC 2.7.1.107
   1,2-Diisopentadecanoyl-sn-glycerol + ATP → ADP + H+ + 1,2-diisopentadecanoyl-sn-glycerol 3-phosphate (13-methyl-tetradecanoyl, iso-C15)  (cytosol)
   Genes: ECP02994386_RS22625

153. isotetradecanoyl-Diacylglycerol kinase, EC 2.7.1.107
   1,2-Diisotetradecanoyl-sn-glycerol + ATP → ADP + H+ + 1,2-diisotetradecanoyl-sn-glycerol 3-phosphate (12-methyl-tridecanoyl, iso-C14)  (cytosol)
   Genes: ECP02994386_RS22625

154. Lysophospholipase L1 (2-acylglycerophosphoethanolamine, n-C12:0), EC 3.1.1.5
   1-Acyl-sn-glycero-3-phosphoethanolamine (n-C12:0) + H2O → laurate + sn-Glycero-3-phosphoethanolamine + H+  (cytosol)
   Genes: ECP02994386_RS21220

155. Glycerophosphodiester phosphodiesterase (Glycerophosphoethanolamine), EC 3.1.4.46
   sn-Glycero-3-phosphoethanolamine + H2O → Ethanolamine + Glycerol 3-phosphate + H+  (cytosol)
   Genes: ECP02994386_RS19050 or ECP02994386_RS12480

156. Lysophospholipase L1 (2-acylglycerophosphoethanolamine, n-C14:0), EC 3.1.1.5
   1-Acyl-sn-glycero-3-phosphoethanolamine (n-C14:0) + H2O → sn-Glycero-3-phosphoethanolamine + H+ + tetradecanoate (n-C14:0)  (cytosol)
   Genes: ECP02994386_RS21220

157. Lysophospholipase L1 (2-acylglycerophosphoethanolamine, n-C14:1), EC 3.1.1.5
   1-Acyl-sn-glycero-3-phosphoethanolamine (n-C14:1) + H2O → sn-Glycero-3-phosphoethanolamine + H+ + tetradecenoate (n-C14:1)  (cytosol)
   Genes: ECP02994386_RS21220

158. Lysophospholipase L1 (2-acylglycerophosphoethanolamine, n-C16:0), EC 3.1.1.5
   1-Acyl-sn-glycero-3-phosphoethanolamine (n-C16:0) + H2O → sn-Glycero-3-phosphoethanolamine + H+ + Hexadecanoate (n-C16:0)  (cytosol)
   Genes: ECP02994386_RS21220

159. Lysophospholipase L1 (2-acylglycerophosphoethanolamine, n-C16:1), EC 3.1.1.5
   1-Acyl-sn-glycero-3-phosphoethanolamine (n-C16:1) + H2O → sn-Glycero-3-phosphoethanolamine + H+ + Hexadecenoate (n-C16:1)  (cytosol)
   Genes: ECP02994386_RS21220

160. Lysophospholipase L1 (2-acylglycerophosphoethanolamine, n-C18:0), EC 3.1.1.5
   1-Acyl-sn-glycero-3-phosphoethanolamine (n-C18:0) + H2O → sn-Glycero-3-phosphoethanolamine + H+ + octadecanoate (n-C18:0)  (cytosol)
   Genes: ECP02994386_RS21220

161. Lysophospholipase L1 (2-acylglycerophosphoethanolamine, n-C18:1), EC 3.1.1.5
   1-Acyl-sn-glycero-3-phosphoethanolamine (n-C18:1) + H2O → sn-Glycero-3-phosphoethanolamine + H+ + octadecenoate (n-C18:1)  (cytosol)
   Genes: ECP02994386_RS21220

162. Lysophospholipase L1 (2-acylglycerophosphoglycerol, n-C12:0), EC 3.1.1.5
   1-Acyl-sn-glycero-3-phosphoglycerol (n-C12:0) + H2O → laurate + Glycerophosphoglycerol + H+  (cytosol)
   Genes: ECP02994386_RS21220

163. Glycerophosphodiester phosphodiesterase (Glycerophosphoglycerol), EC 3.1.4.46
   Glycerophosphoglycerol + H2O → Glycerol 3-phosphate + Glycerol + H+  (cytosol)
   Genes: ECP02994386_RS19050 or ECP02994386_RS12480

164. Lysophospholipase L1 (2-acylglycerophosphoglycerol, n-C14:0), EC 3.1.1.5
   1-Acyl-sn-glycero-3-phosphoglycerol (n-C14:0) + H2O → Glycerophosphoglycerol + H+ + tetradecanoate (n-C14:0)  (cytosol)
   Genes: ECP02994386_RS21220

165. Lysophospholipase L1 (2-acylglycerophosphoglycerol, n-C14:1), EC 3.1.1.5
   1-Acyl-sn-glycero-3-phosphoglycerol (n-C14:1) + H2O → Glycerophosphoglycerol + H+ + tetradecenoate (n-C14:1)  (cytosol)
   Genes: ECP02994386_RS21220

166. Lysophospholipase L1 (2-acylglycerophosphoglycerol, n-C16:0), EC 3.1.1.5
   1-Acyl-sn-glycero-3-phosphoglycerol (n-C16:0) + H2O → Glycerophosphoglycerol + H+ + Hexadecanoate (n-C16:0)  (cytosol)
   Genes: ECP02994386_RS21220

167. Lysophospholipase L1 (2-acylglycerophosphoglycerol, n-C16:1), EC 3.1.1.5
   1-Acyl-sn-glycero-3-phosphoglycerol (n-C16:1) + H2O → Glycerophosphoglycerol + H+ + Hexadecenoate (n-C16:1)  (cytosol)
   Genes: ECP02994386_RS21220

168. Lysophospholipase L1 (2-acylglycerophosphoglycerol, n-C18:0), EC 3.1.1.5
   1-Acyl-sn-glycero-3-phosphoglycerol (n-C18:0) + H2O → Glycerophosphoglycerol + H+ + octadecanoate (n-C18:0)  (cytosol)
   Genes: ECP02994386_RS21220

169. Lysophospholipase L1 (2-acylglycerophosphoglycerol, n-C18:1), EC 3.1.1.5
   1-Acyl-sn-glycero-3-phosphoglycerol (n-C18:1) + H2O → Glycerophosphoglycerol + H+ + octadecenoate (n-C18:1)  (cytosol)
   Genes: ECP02994386_RS21220

170. Lysophospholipase L2 (2-acylglycerophosphotidate, n-C12:0), EC 3.1.1.5
   2-dodecanoyl-sn-glycerol 3-phosphate + H2O → laurate + Glycerol 3-phosphate + 2 H+  (cytosol)
   Genes: ECP02994386_RS21220

171. Lysophospholipase L2 (2-acylglycerophosphotidate, n-C14:0), EC 3.1.1.5
   2-tetradecanoyl-sn-glycerol 3-phosphate + H2O → Glycerol 3-phosphate + 2 H+ + tetradecanoate (n-C14:0)  (cytosol)
   Genes: ECP02994386_RS21220

172. Lysophospholipase L2 (2-acylglycerophosphotidate, n-C14:1), EC 3.1.1.5
   2-tetradec-7-enoyl-sn-glycerol 3-phosphate + H2O → Glycerol 3-phosphate + 2 H+ + tetradecenoate (n-C14:1)  (cytosol)
   Genes: ECP02994386_RS21220

173. Lysophospholipase L2 (2-acylglycerophosphotidate, n-C16:0), EC 3.1.1.5
   2-hexadecanoyl-sn-glycerol 3-phosphate + H2O → Glycerol 3-phosphate + 2 H+ + Hexadecanoate (n-C16:0)  (cytosol)
   Genes: ECP02994386_RS21220

174. Lysophospholipase L2 (2-acylglycerophosphotidate, n-C16:1), EC 3.1.1.5
   2-hexadec-9-enoyl-sn-glycerol 3-phosphate + H2O → Glycerol 3-phosphate + 2 H+ + Hexadecenoate (n-C16:1)  (cytosol)
   Genes: ECP02994386_RS21220

175. Lysophospholipase L2 (2-acylglycerophosphotidate, n-C18:0), EC 3.1.1.5
   2-octadecanoyl-sn-glycerol 3-phosphate + H2O → Glycerol 3-phosphate + 2 H+ + octadecanoate (n-C18:0)  (cytosol)
   Genes: ECP02994386_RS21220

176. Lysophospholipase L2 (2-acylglycerophosphotidate, n-C18:1), EC 3.1.1.5
   2-octadec-11-enoyl-sn-glycerol 3-phosphate + H2O → Glycerol 3-phosphate + 2 H+ + octadecenoate (n-C18:1)  (cytosol)
   Genes: ECP02994386_RS21220

177. Lysophospholipase L2 (2-acylglycerophosphoethanolamine, n-C12:0), EC 3.1.1.5
   2-Acyl-sn-glycero-3-phosphoethanolamine (n-C12:0) + H2O → laurate + sn-Glycero-3-phosphoethanolamine + H+  (cytosol)
   Genes: ECP02994386_RS21220

178. Lysophospholipase L2 (2-acylglycerophosphoethanolamine, n-C14:0), EC 3.1.1.5
   2-Acyl-sn-glycero-3-phosphoethanolamine (n-C14:0) + H2O → sn-Glycero-3-phosphoethanolamine + H+ + tetradecanoate (n-C14:0)  (cytosol)
   Genes: ECP02994386_RS21220

179. Lysophospholipase L2 (2-acylglycerophosphoethanolamine, n-C14:1), EC 3.1.1.5
   2-Acyl-sn-glycero-3-phosphoethanolamine (n-C14:1) + H2O → sn-Glycero-3-phosphoethanolamine + H+ + tetradecenoate (n-C14:1)  (cytosol)
   Genes: ECP02994386_RS21220

180. Lysophospholipase L2 (2-acylglycerophosphoethanolamine, n-C16:0), EC 3.1.1.5
   2-Acyl-sn-glycero-3-phosphoethanolamine (n-C16:0) + H2O → sn-Glycero-3-phosphoethanolamine + H+ + Hexadecanoate (n-C16:0)  (cytosol)
   Genes: ECP02994386_RS21220

181. Lysophospholipase L2 (2-acylglycerophosphoethanolamine, n-C16:1), EC 3.1.1.5
   2-Acyl-sn-glycero-3-phosphoethanolamine (n-C16:1) + H2O → sn-Glycero-3-phosphoethanolamine + H+ + Hexadecenoate (n-C16:1)  (cytosol)
   Genes: ECP02994386_RS21220

182. Lysophospholipase L2 (2-acylglycerophosphoethanolamine, n-C18:0), EC 3.1.1.5
   2-Acyl-sn-glycero-3-phosphoethanolamine (n-C18:0) + H2O → sn-Glycero-3-phosphoethanolamine + H+ + octadecanoate (n-C18:0)  (cytosol)
   Genes: ECP02994386_RS21220

183. Lysophospholipase L2 (2-acylglycerophosphoethanolamine, n-C18:1), EC 3.1.1.5
   2-Acyl-sn-glycero-3-phosphoethanolamine (n-C18:1) + H2O → sn-Glycero-3-phosphoethanolamine + H+ + octadecenoate (n-C18:1)  (cytosol)
   Genes: ECP02994386_RS21220

184. Lysophospholipase L2 (2-acylglycerophosphoglycerol, n-C12:0), EC 3.1.1.5
   2-Acyl-sn-glycero-3-phosphoglycerol (n-C12:0) + H2O → laurate + Glycerophosphoglycerol + H+  (cytosol)
   Genes: ECP02994386_RS21220

185. Lysophospholipase L2 (2-acylglycerophosphoglycerol, n-C14:0), EC 3.1.1.5
   2-Acyl-sn-glycero-3-phosphoglycerol (n-C14:0) + H2O → Glycerophosphoglycerol + H+ + tetradecanoate (n-C14:0)  (cytosol)
   Genes: ECP02994386_RS21220

186. Lysophospholipase L2 (2-acylglycerophosphoglycerol, n-C14:1), EC 3.1.1.5
   2-Acyl-sn-glycero-3-phosphoglycerol (n-C14:1) + H2O → Glycerophosphoglycerol + H+ + tetradecenoate (n-C14:1)  (cytosol)
   Genes: ECP02994386_RS21220

187. Lysophospholipase L2 (2-acylglycerophosphoglycerol, n-C16:0), EC 3.1.1.5
   2-Acyl-sn-glycero-3-phosphoglycerol (n-C16:0) + H2O → Glycerophosphoglycerol + H+ + Hexadecanoate (n-C16:0)  (cytosol)
   Genes: ECP02994386_RS21220

188. Lysophospholipase L2 (2-acylglycerophosphoglycerol, n-C16:1), EC 3.1.1.5
   2-Acyl-sn-glycero-3-phosphoglycerol (n-C16:1) + H2O → Glycerophosphoglycerol + H+ + Hexadecenoate (n-C16:1)  (cytosol)
   Genes: ECP02994386_RS21220

189. Lysophospholipase L2 (2-acylglycerophosphoglycerol, n-C18:0), EC 3.1.1.5
   2-Acyl-sn-glycero-3-phosphoglycerol (n-C18:0) + H2O → Glycerophosphoglycerol + H+ + octadecanoate (n-C18:0)  (cytosol)
   Genes: ECP02994386_RS21220

190. Lysophospholipase L2 (2-acylglycerophosphoglycerol, n-C18:1), EC 3.1.1.5
   2-Acyl-sn-glycero-3-phosphoglycerol (n-C18:1) + H2O → Glycerophosphoglycerol + H+ + octadecenoate (n-C18:1)  (cytosol)
   Genes: ECP02994386_RS21220